Bacterial secretion system - Bacillus subtilis subsp. subtilis BAB-1
KEGG pathway bsy03070
Organism: Bacillus subtilis subsp. subtilis BAB-1 (Prokaryotes > Bacteria > Bacilli > Bacillus)
Derived from the reference map by orthology, which does not show that the pathway is active here.
Class: Environmental Information Processing > Membrane transport

[Genes]
* I653_13155: bifunctional preprotein translocase subunit SecD/SecF [K12257]
* secE (I653_00505): preprotein translocase subunit SecE [K03073]
* secG (I653_16290): preprotein translocase subunit SecG [K03075]
* secY (I653_00685): preprotein translocase subunit SecY [K03076]
* yajC (I653_13180): preprotein translocase subunit YajC [K03210]
* I653_11450: OxaA-like protein precursor [K03217]
* I653_20200: OxaA-like protein precursor [K03217]
* I653_17180: preprotein translocase subunit SecA [K03070; EC 7.4.2.8]
* I653_08200: signal recognition particle-docking protein FtsY [K03110]
* I653_08215: signal recognition particle protein [K03106; EC 3.6.5.4]
* I653_09180: Sec-independent protein translocase - like protein TatAc [K03116]
* I653_03010: component of the twin-arginine pre-protein translocation pathway [K03116]
* I653_01295: component of the twin-arginine pre-protein translocation pathway [K03116]
* I653_01300: component of the twin-arginine pre-protein translocation pathway [K03118]
* I653_03015: component of the twin-arginine pre-protein translocation pathway [K03118]
